Cardiolipin Biosynthesis CL(10:0/i-16:0/i-16:0/a-17:0) (SMP0181805, PW183497)

Organism: Homo sapiens
Category: Metabolic

Summary:
Cardiolipin (CL) is an important component of the inner mitochondrial membrane where it constitutes about 20% of the total lipid composition. It is essential for the optimal function of numerous enzymes that are involved in mitochondrial energy metabolism (Wikipedia). Cardiolipin biosynthesis occurs mainly in the mitochondria, but there also exists an alternative synthesis route for CDP-diacylglycerol that takes place in the endoplasmic reticulum. This second route may supplement this pathway. All membrane-localized enzymes are coloured dark green in the image. First, dihydroxyacetone phosphate (or glycerone phosphate) from glycolysis is used by the cytosolic enzyme glycerol-3-phosphate dehydrogenase [NAD(+)] to synthesize sn-glycerol 3-phosphate. Second, the mitochondrial outer membrane enzyme glycerol-3-phosphate acyltransferase esterifies an acyl-group to the sn-1 position of sn-glycerol 3-phosphate to form 1-acyl-sn-glycerol 3-phosphate (lysophosphatidic acid or LPA). Third, the enzyme 1-acyl-sn-glycerol-3-phosphate acyltransferase converts LPA into phosphatidic acid (PA or 1,2-diacyl-sn-glycerol 3-phosphate) by esterifying an acyl-group to the sn-2 position of the glycerol backbone. PA is then transferred to the inner mitochondrial membrane to continue cardiolipin synthesis. Fourth, magnesium-dependent phosphatidate cytidylyltransferase catalyzes the conversion of PA into CDP-diacylglycerol. Fifth, CDP-diacylglycerol--glycerol-3-phosphate 3-phosphatidyltransferase synthesizes phosphatidylglycerophosphate (PGP). Sixth, phosphatidylglycerophosphatase and protein-tyrosine phosphatase dephosphorylates PGP to form phosphatidylglycerol (PG). Last, cardiolipin synthase catalyzes the synthesis of cardiolipin by transferring a phosphatidyl group from a second CDP-diacylglycerol to PG. It requires a divalent metal cation cofactor.

Reactions among these elements:
1. Dihydroxyacetone phosphate + NADH => Glycerol 3-phosphate + NAD; enzyme: Glycerol-3-phosphate dehydrogenase [NAD(+)], cytoplasmic (GPD1)
2. Decanoyl-CoA + Glycerol 3-phosphate => Coenzyme A + LysoPA(10:0/0:0); enzyme: Glycerol-3-phosphate acyltransferase (GPAM), glycerol-3-phosphate acyltransferase
3. LysoPA(10:0/0:0) + Isohexadecanoyl-CoA => Coenzyme A + PA(10:0/i-16:0); enzyme: 1-Acyl-sn-glycerol-3-phosphate acyltransferase epsilon

Proteins:
Glycerol-3-phosphate dehydrogenase [NAD(+)], cytoplasmic (GPD1, P21695); 1-Acyl-sn-glycerol-3-phosphate acyltransferase epsilon (AGPAT5, Q9NUQ2); Phosphatidate cytidylyltransferase 2 (CDS2, O95674); CDP-diacylglycerol--glycerol-3-phosphate 3-phosphatidyltransferase, mitochondrial (PGS1, Q32NB8); Phosphatidylglycerophosphatase and protein-tyrosine phosphatase 1 (PTPMT1, Q8WUK0); Cardiolipin synthase (CRLS1, Q9UJA2); Glycerol-3-phosphate acyltransferase

Genes in the diagram:
GPAM

Metabolites:
CDP-DG(i-16:0/a-17:0); Coenzyme A; Cytidine monophosphate; Cytidine triphosphate; Decanoyl-CoA; Dihydroxyacetone phosphate; Glycerol 3-phosphate; Hydrogen Ion; Isohexadecanoyl-CoA; LysoPA(10:0/0:0); NAD; NADH; PA(10:0/i-16:0); PG(16:0/16:0); Phosphate; Pyrophosphate; Water

References:
PMID 16678169, PMID 21173190, PMID 22409430, PMID 18238778, PMID 16460752, PMID 24549054, PMID 7772607, PMID 14702039, PMID 17974005